28189.7 (emmamglass/PATHGENN): Steroid biosynthesis
Organism: Capnocytophaga cynodegmi
4 reactions and 1 gene.
The model file names no subsystems; reactions are grouped by the subsystem or pathway that their identifiers have in BiGG, VMH, KEGG or MetaCyc, so a group may be only a fragment of its pathway.
The model names genes by KEGG entries, such as hhy:Halhy_6584. These are probably homologs, not this organism's own genes.

- Episterol + NADP <=> 5-Dehydroepisterol + NADPH + H+ in the cytosol. 5alpha-cholest-7-en-3beta-ol, NAD(P)H:oxygen 5-oxidoreductase (EC 1.14.21.6), encoded by hhy:Halhy_6584.
- Episterol <=> 2 H+ + 5-Dehydroepisterol in the cytosol. R07491 (EC 1.14.21.6, 1.3.3.-), encoded by hhy:Halhy_6584.
- delta7-Avenasterol <=> 5-Dehydroavenasterol + 2 H+ in the cytosol. rxn07317 (EC 1.14.21.6), encoded by hhy:Halhy_6584.
- Lathosterol + NADPH + O2 + H+ => Provitamin D3 + 2 H2O + NADP in the cytosol. Delta7-Sterol-C5(6)-Desaturase (EC 1.14.21.6), encoded by hhy:Halhy_6584.